A KEGG organism pathway
Organism: Shewanella sp. WE21 (Prokaryotes > Bacteria > other Gammaproteobacteria > Shewanella) (part 1 of 2)
Projected from a reference pathway through KEGG orthologs, so not all of it need apply to this organism.

Reaction sequence 1
1) L-Glutamate => L-Glutamyl-tRNA(Glu). tRNA(Glu) + L-Glutamate + ATP <=> L-Glutamyl-tRNA(Glu) + Diphosphate + AMP (R05578, EC 6.1.1.17). Catalysed by glutamyl-tRNA synthetase: CKQ84_16250.
2) L-Glutamyl-tRNA(Glu) => (S)-4-Amino-5-oxopentanoate. L-Glutamyl-tRNA(Glu) + NADPH + H+ <=> (S)-4-Amino-5-oxopentanoate + tRNA(Glu) + NADP+ (R04109, EC 1.2.1.70). Catalysed by glutamyl-tRNA reductase: CKQ84_03735.
3) (S)-4-Amino-5-oxopentanoate => 5-Aminolevulinate. 5-Aminolevulinate <=> (S)-4-Amino-5-oxopentanoate (R02272, EC 5.4.3.8). Catalysed by glutamate-1-semialdehyde 2,1-aminomutase: hemL (CKQ84_01770).
4) 5-Aminolevulinate => Porphobilinogen. 2 5-Aminolevulinate <=> Porphobilinogen + 2 H2O (R00036, EC 4.2.1.24). Catalysed by porphobilinogen synthase: CKQ84_10465, CKQ84_18040.
5) Porphobilinogen => Hydroxymethylbilane. 4 Porphobilinogen + H2O <=> Hydroxymethylbilane + 4 Ammonia (R00084, EC 2.5.1.61). Catalysed by hydroxymethylbilane synthase: CKQ84_05580.
6) Hydroxymethylbilane => Uroporphyrinogen III. Hydroxymethylbilane <=> Uroporphyrinogen III + H2O (R03165, EC 4.2.1.75). Catalysed by uroporphyrinogen-III synthase: CKQ84_05585.
7) Uroporphyrinogen III => Coproporphyrinogen III. Uroporphyrinogen III <=> Coproporphyrinogen III + 4 CO2 (R03197, EC 4.1.1.37). Catalysed by uroporphyrinogen decarboxylase: CKQ84_05285.
8) Coproporphyrinogen III => Protoporphyrinogen IX. Coproporphyrinogen III + Oxygen <=> Protoporphyrinogen IX + 2 CO2 + 2 H2O (R03220, EC 1.3.3.3). Catalysed by coproporphyrinogen III oxidase: CKQ84_07910. Alternatively: Coproporphyrinogen III + 2 S-Adenosyl-L-methionine <=> Protoporphyrinogen IX + 2 CO2 + 2 L-Methionine + 2 5'-Deoxyadenosine (R06895, EC 1.3.98.3). Catalysed by oxygen-independent coproporphyrinogen III oxidase: hemN (CKQ84_07480).
9) Protoporphyrinogen IX => Protoporphyrin. Protoporphyrinogen IX + 3 Quinone <=> Protoporphyrin + 3 Hydroquinone (R09489, EC 1.3.5.3). Catalysed by menaquinone-dependent protoporphyrinogen oxidase: CKQ84_07845, CKQ84_07855, CKQ84_12780.
10) Protoporphyrin => Heme. Protoporphyrin + Fe2+ <=> Heme + 2 H+ (R00310, EC 4.98.1.1). Catalysed by protoporphyrin/coproporphyrin ferrochelatase: CKQ84_14925, CKQ84_17675.

Reaction sequence 2
1) GTP => 2,5-Diamino-6-(5-phospho-D-ribosylamino)pyrimidin-4(3H)-one. GTP + 4 H2O <=> Formate + 2,5-Diamino-6-(5-phospho-D-ribosylamino)pyrimidin-4(3H)-one + 2 Orthophosphate (R00425, EC 3.5.4.25). Catalysed by GTP cyclohydrolase II: ribA (CKQ84_23135); 3,4-dihydroxy 2-butanone 4-phosphate synthase / GTP cyclohydrolase II: ribB (CKQ84_14020).
2) 2,5-Diamino-6-(5-phospho-D-ribosylamino)pyrimidin-4(3H)-one => 5-Amino-6-(5'-phosphoribosylamino)uracil. 2,5-Diamino-6-(5-phospho-D-ribosylamino)pyrimidin-4(3H)-one + H2O <=> 5-Amino-6-(5'-phosphoribosylamino)uracil + Ammonia (R03459, EC 3.5.4.26). Catalysed by diaminohydroxyphosphoribosylaminopyrimidine deaminase / 5-amino-6-(5-phosphoribosylamino)uracil reductase: ribD (CKQ84_14010).
3) 5-Amino-6-(5'-phosphoribosylamino)uracil => 5-Amino-6-(5'-phospho-D-ribitylamino)uracil. 5-Amino-6-(5'-phospho-D-ribitylamino)uracil + NADP+ <=> 5-Amino-6-(5'-phosphoribosylamino)uracil + NADPH + H+ (R03458, EC 1.1.1.193). Catalysed by diaminohydroxyphosphoribosylaminopyrimidine deaminase / 5-amino-6-(5-phosphoribosylamino)uracil reductase: ribD.
4) 5-Amino-6-(5'-phospho-D-ribitylamino)uracil => 5-Amino-6-(1-D-ribitylamino)uracil. 5-Amino-6-(5'-phospho-D-ribitylamino)uracil + H2O <=> 5-Amino-6-(1-D-ribitylamino)uracil + Orthophosphate (R07280, EC 3.1.3.104). Catalysed by FMN hydrolase / 5-amino-6-(5-phospho-D-ribitylamino)uracil phosphatase: CKQ84_05540.
5) New starting compound: D-Ribulose 5-phosphate => L-3,4-Dihydroxybutan-2-one 4-phosphate. D-Ribulose 5-phosphate <=> L-3,4-Dihydroxybutan-2-one 4-phosphate + Formate (R07281, EC 4.1.99.12). Catalysed by 3,4-dihydroxy 2-butanone 4-phosphate synthase: ribB (CKQ84_08895); 3,4-dihydroxy 2-butanone 4-phosphate synthase / GTP cyclohydrolase II: ribB.
6) 5-Amino-6-(1-D-ribitylamino)uracil + L-3,4-Dihydroxybutan-2-one 4-phosphate => 6,7-Dimethyl-8-(D-ribityl)lumazine. 5-Amino-6-(1-D-ribitylamino)uracil + L-3,4-Dihydroxybutan-2-one 4-phosphate <=> 6,7-Dimethyl-8-(D-ribityl)lumazine + 2 H2O + Orthophosphate (R04457, EC 2.5.1.78). Catalysed by 6,7-dimethyl-8-ribityllumazine synthase: CKQ84_14025.
7) 6,7-Dimethyl-8-(D-ribityl)lumazine => Riboflavin. 2 6,7-Dimethyl-8-(D-ribityl)lumazine <=> Riboflavin + 5-Amino-6-(1-D-ribitylamino)uracil (R00066, EC 2.5.1.9). Catalysed by riboflavin synthase: CKQ84_14015, CKQ84_19960.
8) Riboflavin => FMN. ATP + Riboflavin <=> ADP + FMN (R00549, EC 2.7.1.26). Catalysed by riboflavin kinase / FMN adenylyltransferase: ribF (CKQ84_02170).
9) FMN => FAD. ATP + FMN <=> Diphosphate + FAD (R00161, EC 2.7.7.2). Catalysed by riboflavin kinase / FMN adenylyltransferase: ribF.

Reaction sequence 3
1) Chorismate <=> Isochorismate (R01717, EC 5.4.4.2). Catalysed by menaquinone-specific isochorismate synthase: CKQ84_07300.
2) Isochorismate => 2-Succinyl-5-enolpyruvyl-6-hydroxy-3-cyclohexene-1-carboxylate. Isochorismate + 2-Oxoglutarate <=> 2-Succinyl-5-enolpyruvyl-6-hydroxy-3-cyclohexene-1-carboxylate + CO2 (R08165, EC 2.2.1.9). Catalysed by 2-succinyl-5-enolpyruvyl-6-hydroxy-3-cyclohexene-1-carboxylate synthase: CKQ84_06555.
3) 2-Succinyl-5-enolpyruvyl-6-hydroxy-3-cyclohexene-1-carboxylate => (1R,6R)-6-Hydroxy-2-succinylcyclohexa-2,4-diene-1-carboxylate. 2-Succinyl-5-enolpyruvyl-6-hydroxy-3-cyclohexene-1-carboxylate <=> (1R,6R)-6-Hydroxy-2-succinylcyclohexa-2,4-diene-1-carboxylate + Pyruvate (R08166, EC 4.2.99.20). Catalysed by 2-succinyl-6-hydroxy-2,4-cyclohexadiene-1-carboxylate synthase: menH (CKQ84_06560).
4) (1R,6R)-6-Hydroxy-2-succinylcyclohexa-2,4-diene-1-carboxylate => 2-Succinylbenzoate. 2-Succinylbenzoate + H2O <=> (1R,6R)-6-Hydroxy-2-succinylcyclohexa-2,4-diene-1-carboxylate (R04031, EC 4.2.1.113). Catalysed by o-succinylbenzoate synthase: CKQ84_06565.
5) 2-Succinylbenzoate => 2-Succinylbenzoyl-CoA. ATP + 2-Succinylbenzoate + CoA <=> AMP + Diphosphate + 2-Succinylbenzoyl-CoA (R04030, EC 6.2.1.26). Catalysed by o-succinylbenzoate---CoA ligase: menE (CKQ84_06570).
6) 2-Succinylbenzoyl-CoA => 1,4-Dihydroxy-2-naphthoyl-CoA. 2-Succinylbenzoyl-CoA <=> 1,4-Dihydroxy-2-naphthoyl-CoA + H2O (R07263, EC 4.1.3.36). Catalysed by naphthoate synthase: CKQ84_07530.
7) 1,4-Dihydroxy-2-naphthoyl-CoA => 1,4-Dihydroxy-2-naphthoate. 1,4-Dihydroxy-2-naphthoyl-CoA + H2O <=> 1,4-Dihydroxy-2-naphthoate + CoA (R07262, EC 3.1.2.28). Catalysed by 1,4-dihydroxy-2-naphthoyl-CoA hydrolase: CKQ84_02995.
8) 1,4-Dihydroxy-2-naphthoate + all-trans-Polyprenyl diphosphate => Demethylmenaquinol. all-trans-Polyprenyl diphosphate + 1,4-Dihydroxy-2-naphthoate <=> Demethylmenaquinol + Diphosphate + CO2 (R10757, EC 2.5.1.74). Catalysed by 1,4-dihydroxy-2-naphthoate polyprenyltransferase: CKQ84_16155.
9) Demethylmenaquinol => Menaquinol. Demethylmenaquinol + S-Adenosyl-L-methionine <=> Menaquinol + S-Adenosyl-L-homocysteine (R09736, EC 2.1.1.163). Catalysed by demethylmenaquinone methyltransferase / 2-methoxy-6-polyprenyl-1,4-benzoquinol methylase: CKQ84_10510.

Reaction sequence 4
1) Chorismate <=> 4-Hydroxybenzoate. 4-Hydroxybenzoate + Pyruvate <=> Chorismate (R01302, EC 4.1.3.40). Catalysed by chorismate lyase: CKQ84_08850.
2) 4-Hydroxybenzoate + all-trans-Polyprenyl diphosphate => 4-Hydroxy-3-polyprenylbenzoate. all-trans-Polyprenyl diphosphate + 4-Hydroxybenzoate <=> 4-Hydroxy-3-polyprenylbenzoate + Diphosphate (R05000, EC 2.5.1.39). Catalysed by 4-hydroxybenzoate polyprenyltransferase: ubiA (CKQ84_05120).
3) 4-Hydroxy-3-polyprenylbenzoate => 2-Polyprenylphenol. 2-Polyprenylphenol + CO2 <=> 4-Hydroxy-3-polyprenylbenzoate (R04985, EC 4.1.1.98). Catalysed by 4-hydroxy-3-polyprenylbenzoate decarboxylase: CKQ84_04975; flavin prenyltransferase: CKQ84_03610.
4) 2-Polyprenylphenol => 2-Polyprenyl-6-hydroxyphenol. 2-Polyprenylphenol + NADPH + H+ + Oxygen <=> 2-Polyprenyl-6-hydroxyphenol + NADP+ + H2O (R08768, EC 1.14.13.240). Catalysed by 2-polyprenylphenol 6-hydroxylase: CKQ84_04080.
5) 2-Polyprenyl-6-hydroxyphenol => 2-Polyprenyl-6-methoxyphenol. 2-Polyprenyl-6-hydroxyphenol + S-Adenosyl-L-methionine <=> 2-Polyprenyl-6-methoxyphenol + S-Adenosyl-L-homocysteine (R08769, EC 2.1.1.222). Catalysed by 2-polyprenyl-6-hydroxyphenyl methylase / 3-demethylubiquinone-9 3-methyltransferase: CKQ84_20355.
6) 2-Polyprenyl-6-methoxyphenol => 2-Methoxy-6-all-trans-polyprenyl-1,4-benzoquinol. 2-Polyprenyl-6-methoxyphenol + Oxygen <=> 2-Methoxy-6-all-trans-polyprenyl-1,4-benzoquinol + H2O (R12658, EC 1.14.13.-). Catalysed by 2-octaprenyl-6-methoxyphenol hydroxylase: ubiH (CKQ84_04085).
7) 2-Methoxy-6-all-trans-polyprenyl-1,4-benzoquinol => 5-Methoxy-2-methyl-3-(all-trans-polyprenyl)benzene-1,4-diol. S-Adenosyl-L-methionine + 2-Methoxy-6-all-trans-polyprenyl-1,4-benzoquinol <=> S-Adenosyl-L-homocysteine + 5-Methoxy-2-methyl-3-(all-trans-polyprenyl)benzene-1,4-diol (R09737, EC 2.1.1.201). Catalysed by demethylmenaquinone methyltransferase / 2-methoxy-6-polyprenyl-1,4-benzoquinol methylase: CKQ84_10510.
8) 5-Methoxy-2-methyl-3-(all-trans-polyprenyl)benzene-1,4-diol => 3-Demethylubiquinol. 5-Methoxy-2-methyl-3-(all-trans-polyprenyl)benzene-1,4-diol + Reduced acceptor + Oxygen <=> 3-Demethylubiquinol + Acceptor + H2O (R12067, EC 1.14.99.60). Catalysed by 3-demethoxyubiquinol 3-hydroxylase: ubiF (CKQ84_13535).
9) 3-Demethylubiquinol => Ubiquinol. S-Adenosyl-L-methionine + 3-Demethylubiquinol <=> S-Adenosyl-L-homocysteine + Ubiquinol (R12657, EC 2.1.1.64). Catalysed by 2-polyprenyl-6-hydroxyphenyl methylase / 3-demethylubiquinone-9 3-methyltransferase: CKQ84_20355.

Reaction sequence 5 (genes listed for only part of it)
1) Sulfur-carrier protein => Adenylyl-[sulfur-carrier protein]. Sulfur-carrier protein + ATP <=> Adenylyl-[sulfur-carrier protein] + Diphosphate (R07459, EC 2.7.7.73). Catalysed by sulfur carrier protein ThiS adenylyltransferase: CKQ84_20500.
2) Adenylyl-[sulfur-carrier protein] => Thiocarboxy-[sulfur-carrier protein]. [Enzyme]-S-sulfanylcysteine + Adenylyl-[sulfur-carrier protein] + Reduced acceptor <=> AMP + Thiocarboxy-[sulfur-carrier protein] + [Enzyme]-cysteine + Acceptor (R07461, EC 2.8.1.4). Catalysed by tRNA uracil 4-sulfurtransferase: CKQ84_00900.
3) New starting compound: L-Tyrosine => Iminoglycine. L-Tyrosine + S-Adenosyl-L-methionine + Reduced acceptor <=> Iminoglycine + 4-Cresol + 5'-Deoxyadenosine + L-Methionine + Acceptor (R10246, EC 4.1.99.19). Catalysed by 2-iminoacetate synthase: thiH (CKQ84_20485).
4) 1-Deoxy-D-xylulose 5-phosphate + Iminoglycine + Thiocarboxy-[sulfur-carrier protein] => 2-[(2R,5Z)-2-Carboxy-4-methylthiazol-5(2H)-ylidene]ethyl phosphate. 1-Deoxy-D-xylulose 5-phosphate + Iminoglycine + Thiocarboxy-[sulfur-carrier protein] <=> 2-[(2R,5Z)-2-Carboxy-4-methylthiazol-5(2H)-ylidene]ethyl phosphate + Sulfur-carrier protein + 2 H2O (R10247, EC 2.8.1.10). Catalysed by thiazole synthase: CKQ84_20490.
5) 2-[(2R,5Z)-2-Carboxy-4-methylthiazol-5(2H)-ylidene]ethyl phosphate => 2-(2-Carboxy-4-methylthiazol-5-yl)ethyl phosphate. Reaction R09977. No gene is listed for this step.
6) New starting compound: Aminoimidazole ribotide => 4-Amino-2-methyl-5-(phosphooxymethyl)pyrimidine. Aminoimidazole ribotide + S-Adenosyl-L-methionine <=> 4-Amino-2-methyl-5-(phosphooxymethyl)pyrimidine + 5'-Deoxyadenosine + L-Methionine + Formate + CO (R03472, EC 4.1.99.17). Catalysed by phosphomethylpyrimidine synthase: CKQ84_20510.
7) 4-Amino-2-methyl-5-(phosphooxymethyl)pyrimidine => 4-Amino-5-hydroxymethyl-2-methylpyrimidine diphosphate. ATP + 4-Amino-2-methyl-5-(phosphooxymethyl)pyrimidine <=> ADP + 4-Amino-5-hydroxymethyl-2-methylpyrimidine diphosphate (R04509, EC 2.7.4.7). Catalysed by hydroxymethylpyrimidine kinase / phosphomethylpyrimidine kinase / thiamine-phosphate diphosphorylase: thiE (CKQ84_20505).
8) 4-Amino-5-hydroxymethyl-2-methylpyrimidine diphosphate + 2-(2-Carboxy-4-methylthiazol-5-yl)ethyl phosphate => Thiamin monophosphate. 4-Amino-5-hydroxymethyl-2-methylpyrimidine diphosphate + 2-(2-Carboxy-4-methylthiazol-5-yl)ethyl phosphate <=> Thiamin monophosphate + Diphosphate + CO2 (R10712, EC 2.5.1.3). Catalysed by hydroxymethylpyrimidine kinase / phosphomethylpyrimidine kinase / thiamine-phosphate diphosphorylase: thiE.
9) Thiamin monophosphate => Thiamin diphosphate. ATP + Thiamin monophosphate <=> ADP + Thiamin diphosphate (R00617, EC 2.7.4.16). Catalysed by thiamine-monophosphate kinase: CKQ84_14035.

Reaction sequence 6
1) Chorismate <=> 4-Hydroxybenzoate. Reaction R01302 (CKQ84_08850), as in step 1 of reaction sequence 4.
2) 4-Hydroxybenzoate + all-trans-Polyprenyl diphosphate => 4-Hydroxy-3-polyprenylbenzoate. Reaction R05000 (ubiA), as in step 2 of reaction sequence 4.
3) 4-Hydroxy-3-polyprenylbenzoate => 2-Polyprenylphenol. Reaction R04985 (CKQ84_04975, CKQ84_03610), as in step 3 of reaction sequence 4.
4) 2-Polyprenylphenol => 2-Polyprenyl-6-hydroxyphenol. 2-Polyprenylphenol + Prephenate + Acceptor <=> 2-Polyprenyl-6-hydroxyphenol + Phenylpyruvate + CO2 + Reduced acceptor (R13439, EC 1.97.1.15). Catalysed by 2-(all-trans-polyprenyl)phenol 6-hydroxylase (prephenate) UbiU: CKQ84_13835; 2-(all-trans-polyprenyl)phenol 6-hydroxylase (prephenate) UbiV: CKQ84_13830.
5) 2-Polyprenyl-6-hydroxyphenol => 2-Polyprenyl-6-methoxyphenol. Reaction R08769 (CKQ84_20355), as in step 5 of reaction sequence 4.
6) 2-Polyprenyl-6-methoxyphenol => 2-Methoxy-6-all-trans-polyprenyl-1,4-benzoquinol. 2-Polyprenyl-6-methoxyphenol + Prephenate + Acceptor <=> 2-Methoxy-6-all-trans-polyprenyl-1,4-benzoquinol + Phenylpyruvate + CO2 + Reduced acceptor (R13440, EC 1.97.1.15). Catalysed by 2-(all-trans-polyprenyl)phenol 6-hydroxylase (prephenate) UbiU: CKQ84_13835; 2-(all-trans-polyprenyl)phenol 6-hydroxylase (prephenate) UbiV: CKQ84_13830.
7) 2-Methoxy-6-all-trans-polyprenyl-1,4-benzoquinol => 5-Methoxy-2-methyl-3-(all-trans-polyprenyl)benzene-1,4-diol. Reaction R09737 (CKQ84_10510), as in step 7 of reaction sequence 4.
8) 5-Methoxy-2-methyl-3-(all-trans-polyprenyl)benzene-1,4-diol => 3-Demethylubiquinol. 5-Methoxy-2-methyl-3-(all-trans-polyprenyl)benzene-1,4-diol + Prephenate + Acceptor <=> 3-Demethylubiquinol + Phenylpyruvate + CO2 + Reduced acceptor (R13441, EC 1.97.1.15). Catalysed by 2-(all-trans-polyprenyl)phenol 6-hydroxylase (prephenate) UbiU: CKQ84_13835; 2-(all-trans-polyprenyl)phenol 6-hydroxylase (prephenate) UbiV: CKQ84_13830.
9) 3-Demethylubiquinol => Ubiquinol. Reaction R12657 (CKQ84_20355), as in step 9 of reaction sequence 4.

Reaction sequence 7 (genes listed for only part of it)
1) GTP => Formamidopyrimidine nucleoside triphosphate. GTP + H2O <=> Formamidopyrimidine nucleoside triphosphate (R00428, EC 3.5.4.16). Catalysed by GTP cyclohydrolase IA: CKQ84_10230.
2) Formamidopyrimidine nucleoside triphosphate => 2,5-Diaminopyrimidine nucleoside triphosphate. Formamidopyrimidine nucleoside triphosphate + H2O <=> 2,5-Diaminopyrimidine nucleoside triphosphate + Formate (R05046, EC 3.5.4.16). Catalysed by GTP cyclohydrolase IA: CKQ84_10230.
3) 2,5-Diaminopyrimidine nucleoside triphosphate <=> 2,5-Diamino-6-(5'-triphosphoryl-3',4'-trihydroxy-2'-oxopentyl)-amino-4-oxopyrimidine (R05048, EC 3.5.4.16). Catalysed by GTP cyclohydrolase IA: CKQ84_10230.
4) 2,5-Diamino-6-(5'-triphosphoryl-3',4'-trihydroxy-2'-oxopentyl)-amino-4-oxopyrimidine => 7,8-Dihydroneopterin 3'-triphosphate. 7,8-Dihydroneopterin 3'-triphosphate + H2O <=> 2,5-Diamino-6-(5'-triphosphoryl-3',4'-trihydroxy-2'-oxopentyl)-amino-4-oxopyrimidine (R04639, EC 3.5.4.16). Catalysed by GTP cyclohydrolase IA: CKQ84_10230.
5) 7,8-Dihydroneopterin 3'-triphosphate => Dihydroneopterin phosphate. Reaction R04638. No gene is listed for this step.
6) Dihydroneopterin phosphate => 7,8-Dihydroneopterin. Reaction R04621. No gene is listed for this step.
Alternative to steps 5-6: 7,8-Dihydroneopterin 3'-triphosphate => 7,8-Dihydroneopterin. 7,8-Dihydroneopterin 3'-triphosphate + 3 H2O <=> 7,8-Dihydroneopterin + 3 Orthophosphate (R04620, EC 3.1.3.1). Catalysed by alkaline phosphatase: CKQ84_12190; alkaline phosphatase D: CKQ84_03920.
7) 7,8-Dihydroneopterin => 6-(Hydroxymethyl)-7,8-dihydropterin. 7,8-Dihydroneopterin <=> Glycolaldehyde + 6-(Hydroxymethyl)-7,8-dihydropterin (R03504, EC 4.1.2.25). Catalysed by 7,8-dihydroneopterin aldolase/epimerase/oxygenase: folB (CKQ84_01820).
8) 6-(Hydroxymethyl)-7,8-dihydropterin => 6-Hydroxymethyl-7,8-dihydropterin diphosphate. ATP + 6-(Hydroxymethyl)-7,8-dihydropterin <=> AMP + 6-Hydroxymethyl-7,8-dihydropterin diphosphate (R03503, EC 2.7.6.3). Catalysed by 2-amino-4-hydroxy-6-hydroxymethyldihydropteridine diphosphokinase: folK (CKQ84_01815), folK (CKQ84_12360).
9) From the product of step 7: 6-(Hydroxymethyl)-7,8-dihydropterin => Dihydropteroate. 6-(Hydroxymethyl)-7,8-dihydropterin + 4-Aminobenzoate <=> Dihydropteroate + H2O (R03066, EC 2.5.1.15). Catalysed by dihydropteroate synthase: folP (CKQ84_13640).
10) From the product of step 8: 6-Hydroxymethyl-7,8-dihydropterin diphosphate => Dihydropteroate. 6-Hydroxymethyl-7,8-dihydropterin diphosphate + 4-Aminobenzoate <=> Diphosphate + Dihydropteroate (R03067, EC 2.5.1.15). Catalysed by dihydropteroate synthase: folP.
11) Dihydropteroate => Dihydrofolate. ATP + Dihydropteroate + L-Glutamate <=> ADP + Orthophosphate + Dihydrofolate (R02237, EC 6.3.2.12, 6.3.2.17). Catalysed by dihydrofolate synthase / folylpolyglutamate synthase: CKQ84_16600.
12) Dihydrofolate <=> Tetrahydrofolate. Tetrahydrofolate + NAD+ <=> Dihydrofolate + NADH + H+ (R00936, EC 1.5.1.3). Catalysed by dihydrofolate reductase: CKQ84_02595. Alternatively: Tetrahydrofolate + NADP+ <=> Dihydrofolate + NADPH + H+ (R00939, EC 1.5.1.3). Catalysed by dihydrofolate reductase: CKQ84_02595.

Reaction sequence 8
1) D-Erythrose 4-phosphate <=> 4-Phospho-D-erythronate. D-Erythrose 4-phosphate + NAD+ + H2O <=> 4-Phospho-D-erythronate + NADH + H+ (R01825, EC 1.2.1.72). Catalysed by D-erythrose 4-phosphate dehydrogenase: gapA (CKQ84_03345).
2) 4-Phospho-D-erythronate <=> 2-Oxo-3-hydroxy-4-phosphobutanoate. 4-Phospho-D-erythronate + NAD+ <=> 2-Oxo-3-hydroxy-4-phosphobutanoate + NADH + H+ (R04210, EC 1.1.1.290). Catalysed by erythronate-4-phosphate dehydrogenase: CKQ84_16580.
3) 2-Oxo-3-hydroxy-4-phosphobutanoate <=> O-Phospho-4-hydroxy-L-threonine. O-Phospho-4-hydroxy-L-threonine + 2-Oxoglutarate <=> 2-Oxo-3-hydroxy-4-phosphobutanoate + L-Glutamate (R05085, EC 2.6.1.52). Catalysed by phosphoserine aminotransferase: CKQ84_20345.
4) O-Phospho-4-hydroxy-L-threonine => 2-Amino-3-oxo-4-phosphonooxybutyrate. O-Phospho-4-hydroxy-L-threonine + NAD+ <=> 2-Amino-3-oxo-4-phosphonooxybutyrate + NADH + H+ (R05681, EC 1.1.1.262). Catalysed by 4-hydroxythreonine-4-phosphate dehydrogenase: pdxA (CKQ84_02565).
5) 2-Amino-3-oxo-4-phosphonooxybutyrate => 3-Amino-2-oxopropyl phosphate. 2-Amino-3-oxo-4-phosphonooxybutyrate <=> 3-Amino-2-oxopropyl phosphate + CO2 (R07406, EC 1.1.1.262). Catalysed by 4-hydroxythreonine-4-phosphate dehydrogenase: pdxA.
6) 3-Amino-2-oxopropyl phosphate => Pyridoxine phosphate. 3-Amino-2-oxopropyl phosphate + 1-Deoxy-D-xylulose 5-phosphate <=> Pyridoxine phosphate + Orthophosphate + 2 H2O (R05838, EC 2.6.99.2). Catalysed by pyridoxine 5-phosphate synthase: CKQ84_01550.
7) Pyridoxine phosphate => Pyridoxal phosphate. Pyridoxine phosphate + Oxygen <=> Hydrogen peroxide + Pyridoxal phosphate (R00278, EC 1.4.3.5). Catalysed by pyridoxamine 5'-phosphate oxidase: pdxH (CKQ84_22485).

Reaction sequence 9
1) UMP <=> UDP. ATP + UMP <=> ADP + UDP (R00158, EC 2.7.4.22). Catalysed by uridylate kinase: CKQ84_00500.
2) UDP <=> UTP. ATP + UDP <=> ADP + UTP (R00156, EC 2.7.4.6). Catalysed by nucleoside-diphosphate kinase: CKQ84_20775.
3) UTP => CTP. ATP + UTP + Ammonia <=> ADP + Orthophosphate + CTP (R00571, EC 6.3.4.2). Catalysed by CTP synthase: pyrG (CKQ84_14130). Alternatively: ATP + UTP + L-Glutamine + H2O <=> ADP + Orthophosphate + CTP + L-Glutamate (R00573, EC 6.3.4.2). Catalysed by CTP synthase: pyrG.
4) CTP <=> CDP. ATP + CDP <=> ADP + CTP (R00570, EC 2.7.4.6). Catalysed by nucleoside-diphosphate kinase: CKQ84_20775.

Reaction sequence 10
1) L-Aspartate => Iminoaspartate. L-Aspartate + Oxygen <=> Iminoaspartate + Hydrogen peroxide (R00481, EC 1.4.3.16). Catalysed by L-aspartate oxidase: CKQ84_01600.
2) Iminoaspartate => Quinolinate. Quinolinate + 2 H2O + Orthophosphate <=> Iminoaspartate + Glycerone phosphate (R04292, EC 2.5.1.72). Catalysed by quinolinate synthase: CKQ84_19650.
3) Quinolinate => Nicotinate D-ribonucleotide. Nicotinate D-ribonucleotide + Diphosphate + CO2 <=> Quinolinate + 5-Phospho-alpha-D-ribose 1-diphosphate (R03348, EC 2.4.2.19). Catalysed by nicotinate-nucleotide pyrophosphorylase (carboxylating): CKQ84_05380.
4) Nicotinate D-ribonucleotide => Deamino-NAD+. ATP + Nicotinate D-ribonucleotide <=> Diphosphate + Deamino-NAD+ (R03005, EC 2.7.7.18). Catalysed by nicotinate-nucleotide adenylyltransferase: CKQ84_13470.
5) Deamino-NAD+ => NAD+. ATP + Deamino-NAD+ + Ammonia <=> AMP + Diphosphate + NAD+ (R00189, EC 6.3.1.5). Catalysed by NAD+ synthase: nadE (CKQ84_17690).

Reaction sequence 11
1) Pantothenate => D-4'-Phosphopantothenate. ATP + Pantothenate <=> ADP + D-4'-Phosphopantothenate (R03018, EC 2.7.1.33). Catalysed by type I pantothenate kinase: CKQ84_09185.
2) D-4'-Phosphopantothenate => (R)-4'-Phosphopantothenoyl-L-cysteine. CTP + D-4'-Phosphopantothenate + L-Cysteine <=> CMP + Diphosphate + (R)-4'-Phosphopantothenoyl-L-cysteine (R04231, EC 6.3.2.5). Catalysed by phosphopantothenoylcysteine decarboxylase / phosphopantothenate---cysteine ligase: coaBC (CKQ84_10250).

Name of this pathway: Biosynthesis of cofactors - Shewanella sp. WE21
KEGG pathway shew01240
Class: Pathway map
